Propanoate metabolism in Staphylococcus aureus M1199
Subsystem of AGORA2 Staphylococcus aureus M1199, a genome-scale metabolic model of Staphylococcus aureus M1199, version 2.01. It holds 5 reactions and 7 genes.

1. Acetoacetyl Coenzyme A:Acetate Coa-Transferase (AACOAT), EC 6.2.1.16
   Acetoacetate + ATP + CoA -> Acetoacetyl-CoA + AMP + Diphosphate  (cytosol)
   Genes: (U75_RS10540 or U75_RS10805 or U75_RS12440) and unknown gene
   Rhea 16120; KEGG R01357; MetaNetX MNXR95136

2. 2-Oxobutanoate formate lyase (OBTFL), EC 2.3.1.54
   2-Oxobutanoate + CoA -> Formate + Propanoyl-CoA  (cytosol)
   Genes: U75_RS10765
   MetaNetX MNXR3938

3. Phosphate acetyltransferase (PTA2), EC 2.3.1.8
   phosphate + Propanoyl-CoA -> CoA + Propanoyl phosphate  (cytosol)
   Genes: U75_RS12505
   MetaNetX MNXR4501

4. Propionate kinase (PPAKr), EC 2.7.2.1
   ADP + Propanoyl phosphate <-> ATP + Propionate  (cytosol)
   Genes: U75_RS04375
   MetaNetX MNXR4375

5. Acetate Coenzyme A Ligase (ADP-Forming) (ACCOAL), EC 6.2.1.13
   ATP + CoA + Propionate -> ADP + phosphate + Propanoyl-CoA  (cytosol)
   Genes: unknown gene and U75_RS04485
   MetaNetX MNXR95221